Pathway: Biosynthesis of nucleotide sugars - Arabidopsis lyrata (lyrate rockcress)
KEGG pathway aly01250
Organism: Arabidopsis lyrata (lyrate rockcress) (Eukaryotes > Plants > Eudicots > Mustard family)
Genes are placed on KEGG's reference pathway by orthology. The organism may not use every step.
Only part of this genome's gene assignments is listed here.
Class: Pathway map

[UDP-GlcNAc biosynthesis, eukaryotes, Fru-6P => UDP-GlcNAc (module M00892, complete in this genome)]
1) D-Fructose 6-phosphate => D-Glucosamine 6-phosphate. L-Glutamine + D-Fructose 6-phosphate <=> L-Glutamate + D-Glucosamine 6-phosphate (R00768, EC 2.6.1.16). Catalysed by glutamine---fructose-6-phosphate transaminase (isomerizing): 9301675, 9321686.
2) D-Glucosamine 6-phosphate => N-Acetyl-D-glucosamine 6-phosphate. Acetyl-CoA + D-Glucosamine 6-phosphate <=> CoA + N-Acetyl-D-glucosamine 6-phosphate (R02058, EC 2.3.1.4). Catalysed by glucosamine-phosphate N-acetyltransferase: 9307753.
3) N-Acetyl-D-glucosamine 6-phosphate <=> N-Acetyl-alpha-D-glucosamine 1-phosphate (R08193, EC 5.4.2.3). Catalysed by phosphoacetylglucosamine mutase: 9307867.
4) N-Acetyl-alpha-D-glucosamine 1-phosphate => UDP-N-acetyl-alpha-D-glucosamine. UTP + N-Acetyl-alpha-D-glucosamine 1-phosphate <=> Diphosphate + UDP-N-acetyl-alpha-D-glucosamine (R00416, EC 2.7.7.23). Catalysed by UDP-N-acetylglucosamine/UDP-N-acetylgalactosamine diphosphorylase: 9315597, 9329736.

[UDP-Glc biosynthesis, Glc => UDP-Glc (module M00549, complete in this genome)]
1) alpha-D-Glucose => alpha-D-Glucose 6-phosphate. ATP + alpha-D-Glucose <=> ADP + alpha-D-Glucose 6-phosphate (R01786, EC 2.7.1.1). Catalysed by hexokinase: 9303001, 9305522, 9321420, 9322084, 9330134, 9330315.
2) alpha-D-Glucose 6-phosphate => D-Glucose 1-phosphate. D-Glucose 1-phosphate <=> alpha-D-Glucose 6-phosphate (R00959, EC 5.4.2.2). Catalysed by phosphoglucomutase: 9301951, 9323391, 9326631.
3) D-Glucose 1-phosphate => UDP-glucose. UTP + D-Glucose 1-phosphate <=> Diphosphate + UDP-glucose (R00289, EC 2.7.7.64, 2.7.7.9). Catalysed by UTP--glucose-1-phosphate uridylyltransferase: 9309889, 9320432; UDP-sugar pyrophosphorylase: 9301995.

[UDP-Xyl/L-Ara biosynthesis, UDP-Glc => UDP-Xyl => UDP-L-Ala (module M00997, complete in this genome)]
1) UDP-glucose => UDP-glucuronate. UDP-glucose + H2O + 2 NAD+ <=> UDP-glucuronate + 2 NADH + 2 H+ (R00286, EC 1.1.1.22). Catalysed by UDPglucose 6-dehydrogenase: 9306865, 9309796, 9313244, 9320366, 9329457.
2) UDP-glucuronate => UDP-D-xylose. UDP-glucuronate <=> UDP-D-xylose + CO2 (R01384, EC 4.1.1.35). Catalysed by UDP-glucuronate decarboxylase: 9302398, 9311849, 9312760, 9313992, 9316386, 9317074; UDP-apiose/xylose synthase: 9317030, 9325746.
3) UDP-D-xylose <=> UDP-L-arabinose. UDP-L-arabinose <=> UDP-D-xylose (R01473, EC 5.1.3.5). Catalysed by UDP-arabinose 4-epimerase: 9301439, 9306000, 9317428, 9326945.

[UDP-L-Rha biosynthesis, UDP-Glc => UDP-L-Rha (module M01021, complete in this genome)]
1) UDP-glucose => UDP-4-dehydro-6-deoxy-D-glucose. UDP-glucose <=> UDP-4-dehydro-6-deoxy-D-glucose + H2O (R00293, EC 4.2.1.76). Catalysed by UDP-glucose 4,6-dehydratase: 9321123, 9325263, 9327817.
2) UDP-4-dehydro-6-deoxy-D-glucose <=> UDP-4-keto-rhamnose (R08704, EC 1.1.1.-, 5.1.3.-). Catalysed by 3,5-epimerase/4-reductase: 9322509.
3) UDP-4-keto-rhamnose => UDP-L-rhamnose. UDP-4-keto-rhamnose + NADPH + H+ <=> UDP-L-rhamnose + NADP+ (R08705, EC 1.1.1.-). Catalysed by 3,5-epimerase/4-reductase: 9322509.

[UDP-GlcA biosynthesis, myo-inositol => GlcA => UDP-GlcA (module M00994, complete in this genome)]
1) myo-Inositol => D-Glucuronate. myo-Inositol + Oxygen <=> D-Glucuronate + H2O (R01184, EC 1.13.99.1). Catalysed by inositol oxygenase: 9300549, 9303646, 9305689, 9320036, 9326124.
2) D-Glucuronate => D-Glucuronate 1-phosphate. ATP + D-Glucuronate <=> ADP + D-Glucuronate 1-phosphate (R01476, EC 2.7.1.43). Catalysed by glucuronokinase: 9309737, 9320336.
3) D-Glucuronate 1-phosphate => UDP-glucuronate. UTP + D-Glucuronate 1-phosphate <=> Diphosphate + UDP-glucuronate (R01381, EC 2.7.7.64). Catalysed by UDP-sugar pyrophosphorylase: 9301995.

[GDP-Man biosynthesis, Man => GDP-Man (module M01015, complete in this genome)]
1) D-Mannose => D-Mannose 6-phosphate. ATP + D-Mannose <=> ADP + D-Mannose 6-phosphate (R01326, EC 2.7.1.1). Catalysed by hexokinase: 9303001, 9305522, 9321420, 9322084, 9330134, 9330315.
2) D-Mannose 6-phosphate <=> D-Mannose 1-phosphate (R01818, EC 5.4.2.8). Catalysed by phosphomannomutase: 9318100.
3) D-Mannose 1-phosphate => GDP-mannose. GTP + D-Mannose 1-phosphate <=> Diphosphate + GDP-mannose (R00885, EC 2.7.7.13). Catalysed by mannose-1-phosphate guanylyltransferase: 9305442, 9317743, 9321832, 9323629.

[UDP-L-Ara biosynthesis, L-Ala => UDP-L-Ala (module M00998, complete in this genome)]
1) L-Arabinose => beta-L-Arabinose 1-phosphate. ATP + L-Arabinose <=> ADP + beta-L-Arabinose 1-phosphate (R01754, EC 2.7.1.46). Catalysed by L-arabinokinase: 9306252, 9311664.
2) beta-L-Arabinose 1-phosphate => UDP-L-arabinose. UTP + beta-L-Arabinose 1-phosphate <=> Diphosphate + UDP-L-arabinose (R03077, EC 2.7.7.64). Catalysed by UDP-sugar pyrophosphorylase: 9301995.

[GDP-L-Fuc biosynthesis, GDP-Man => GDP-L-Fuc (module M01016, complete in this genome)]
1) GDP-mannose => GDP-4-dehydro-6-deoxy-D-mannose. GDP-mannose <=> GDP-4-dehydro-6-deoxy-D-mannose + H2O (R00888, EC 4.2.1.47). Catalysed by GDPmannose 4,6-dehydratase: 9301155, 9312142.
2) GDP-4-dehydro-6-deoxy-D-mannose => GDP-L-fucose. GDP-L-fucose + NADP+ <=> GDP-4-dehydro-6-deoxy-D-mannose + NADPH + H+ (R05692, EC 1.1.1.271). Catalysed by GDP-L-fucose synthase: 9324980, 9329035.

[GDP-L-Fuc biosynthesis, L-Fuc => GDP-L-Fuc (module M01001, complete in this genome)]
1) L-Fucose => L-Fucose 1-phosphate. ATP + L-Fucose <=> ADP + L-Fucose 1-phosphate (R03161, EC 2.7.1.52). Catalysed by fucokinase / fucose-1-phosphate guanylyltransferase: 9328144.
2) L-Fucose 1-phosphate => GDP-L-fucose. GTP + L-Fucose 1-phosphate <=> Diphosphate + GDP-L-fucose (R01951, EC 2.7.7.30). Catalysed by fucokinase / fucose-1-phosphate guanylyltransferase: 9328144.

[CMP-KDO biosynthesis, ribulose-5P => CMP-KDO (module M00063, partly present)]
1) D-Ribulose 5-phosphate => D-Arabinose 5-phosphate. D-Arabinose 5-phosphate <=> D-Ribulose 5-phosphate (R01530, EC 5.3.1.13). Catalysed by arabinose-5-phosphate isomerase: 9312333.
2) D-Arabinose 5-phosphate => 3-Deoxy-D-manno-octulosonate 8-phosphate. 3-Deoxy-D-manno-octulosonate 8-phosphate + Orthophosphate <=> Phosphoenolpyruvate + D-Arabinose 5-phosphate + H2O (R03254, EC 2.5.1.55). Catalysed by 2-dehydro-3-deoxyphosphooctonate aldolase (KDO 8-P synthase): 9323853, 9328965.
3) 3-Deoxy-D-manno-octulosonate 8-phosphate => 3-Deoxy-D-manno-octulosonate. Reaction R03350.
4) 3-Deoxy-D-manno-octulosonate => CMP-3-deoxy-D-manno-octulosonate. CTP + 3-Deoxy-D-manno-octulosonate <=> Diphosphate + CMP-3-deoxy-D-manno-octulosonate (R03351, EC 2.7.7.38). Catalysed by 3-deoxy-manno-octulosonate cytidylyltransferase (CMP-KDO synthetase): 9330478.

[Further reactions]
  D-Fructose 6-phosphate <=> D-Mannose 6-phosphate. D-Mannose 6-phosphate <=> D-Fructose 6-phosphate (R00772, EC 5.3.1.8). Catalysed by mannose-6-phosphate isomerase: 9318306, 9323164.
  N-Acetyl-alpha-D-galactosamine 1-phosphate => UDP-N-acetyl-D-galactosamine. UTP + N-Acetyl-alpha-D-galactosamine 1-phosphate <=> Diphosphate + UDP-N-acetyl-D-galactosamine (R10183, EC 2.7.7.83). Catalysed by UDP-N-acetylglucosamine/UDP-N-acetylgalactosamine diphosphorylase: 9315597, 9329736.
  N-Acetyl-D-glucosamine => N-Acetyl-D-glucosamine 6-phosphate. ATP + N-Acetyl-D-glucosamine <=> ADP + N-Acetyl-D-glucosamine 6-phosphate (R01201, EC 2.7.1.59). Catalysed by N-acetylglucosamine kinase: 9326940.
  alpha-D-Galactose 1-phosphate => UDP-alpha-D-galactose. UDP-glucose + alpha-D-Galactose 1-phosphate <=> D-Glucose 1-phosphate + UDP-alpha-D-galactose (R00955, EC 2.7.7.12). Catalysed by UDPglucose--hexose-1-phosphate uridylyltransferase: 9309944.
  UDP-glucuronate <=> UDP-D-galacturonate (R01385, EC 5.1.3.6). Catalysed by UDP-glucuronate 4-epimerase: 9303420, 9308717, 9309040, 9316238, 9321667, 9328095.
  UDP-glucose <=> UDP-alpha-D-galactose (R00291, EC 5.1.3.2). Catalysed by UDP-glucose 4-epimerase: 110225047, 9303757, 9310727, 9322411, 9324036, 9326023, 9326032.
  D-Glucose 1-phosphate => ADP-glucose. ATP + D-Glucose 1-phosphate <=> Diphosphate + ADP-glucose (R00948, EC 2.7.7.27). Catalysed by glucose-1-phosphate adenylyltransferase: 9299960, 9302908, 9307942, 9314626, 9321805, 9325621, 9329547.
  GDP-mannose <=> GDP-L-galactose (R00889, EC 5.1.3.18). Catalysed by GDP-D-mannose 3', 5'-epimerase: 9308399.
  GDP-mannose <=> GDP-L-gulose (R07672, EC 5.1.3.18). Catalysed by GDP-D-mannose 3', 5'-epimerase: 9308399.
  alpha-D-Glucose 6-phosphate <=> D-Fructose 6-phosphate (R13199, EC 5.3.1.9). Catalysed by glucose-6-phosphate isomerase: 9301563, 9305781.
  UDP-glucose => UDP-6-sulfoquinovose. UDP-glucose + Sulfite <=> UDP-6-sulfoquinovose + H2O (R05775, EC 3.13.1.1). Catalysed by UDP-sulfoquinovose synthase: 9303283.
  UDP-glucuronate => UDP-apiose. UDP-glucuronate <=> UDP-apiose + CO2 (R01386). Catalysed by UDP-apiose/xylose synthase: 9317030, 9325746.
  UDP-L-arabinose <=> UDP-L-arabinofuranose (R09009, EC 5.4.99.30). Catalysed by reversibly glycosylated polypeptide / UDP-arabinopyranose mutase: 9299063, 9300149, 9307746, 9309849, 9318655, 9320376.
  D-Fructose => D-Fructose 6-phosphate. ATP + D-Fructose <=> ADP + D-Fructose 6-phosphate (R00760, EC 2.7.1.1, 2.7.1.4). Catalysed by hexokinase: 9303001, 9305522, 9321420, 9322084, 9330134, 9330315; fructokinase: 9300418, 9301952, 9308572, 9314342, 9315393, 9323103, 9325645, 9325646.
  D-Glucosamine => D-Glucosamine 6-phosphate. ATP + D-Glucosamine <=> ADP + D-Glucosamine 6-phosphate (R01961, EC 2.7.1.1). Catalysed by hexokinase: 9303001, 9305522, 9321420, 9322084, 9330134, 9330315.
  D-Galacturonate => 1-Phospho-alpha-D-galacturonate. ATP + D-Galacturonate <=> ADP + 1-Phospho-alpha-D-galacturonate (R01980, EC 2.7.1.44). Catalysed by galacturonokinase: 9320874.
  N-Acetyl-D-galactosamine => N-Acetyl-alpha-D-galactosamine 1-phosphate. N-Acetyl-D-galactosamine + ATP <=> N-Acetyl-alpha-D-galactosamine 1-phosphate + ADP (R08967, EC 2.7.1.157). Catalysed by N-acetylgalactosamine kinase: 9320659.

[Modules complete in this genome]
  UDP-Glc biosynthesis, Glc => UDP-Glc (M00549)
  UDP-GlcNAc biosynthesis, eukaryotes, Fru-6P => UDP-GlcNAc (M00892)
  UDP-L-Ara biosynthesis, L-Ala => UDP-L-Ala (M00998)
  GDP-L-Fuc biosynthesis, GDP-Man => GDP-L-Fuc (M01016)
  UDP-Xyl/L-Ara biosynthesis, UDP-Glc => UDP-Xyl => UDP-L-Ala (M00997)
  UDP-GlcA/GalA biosynthesis, UDP-Glc => UDP-GlcA => UDP-GalA (M00999)
  UDP-L-Rha biosynthesis, UDP-Glc => UDP-L-Rha (M01021)
  UDP-GlcA biosynthesis, myo-inositol => GlcA => UDP-GlcA (M00994)
  UDP-GlcNAc biosynthesis, GlcNAc => UDP-GlcNAc (M01003)
  GDP-Man biosynthesis, Man => GDP-Man (M01015)
  GDP-L-Fuc biosynthesis, L-Fuc => GDP-L-Fuc (M01001)
  GDP-Man biosynthesis, Fru-6P => GDP-Man (M01000)
